One subsystem of iHsaEC21 (MSBIDynamics/HMPV-Host-VBOF), a genome-scale metabolic model of an organism or community that the file does not name: 4 reactions and 6 genes.
The model file names no subsystems; reactions are grouped by the subsystem or pathway that their identifiers have in BiGG, VMH, KEGG or MetaCyc, so a group may be only a fragment of its pathway.

reaction | equation | compartment | EC | gene rule | PMID
RXN-10038 | an L-seryl-[tRNAsec] + ATP ⇌ an O-phospho-L-seryl-[tRNASec] + ADP + H+ | CCO-CYTOSOL | 2.7.1.164 | PSTK [HS17405] | -
RXN-10039 | an O-phospho-L-seryl-[tRNASec] + selenophosphate + H2O ⇌ an L-selenocysteinyl-[tRNAsec] + 2 Phosphate | CCO-CYTOSOL | 2.9.1.2 | SEPSECS [HS03243] | -
SELENOCYSTEINE-LYASE-RXN | a reduced unknown electron carrier + L-selenocysteine ⇌ an oxidized unknown electron carrier + L-alanine + selenide + 2 H+ | CCO-CYTOSOL | 4.4.1.16 | SCLY [HS05620] | -
2.7.9.3-RXN | selenide + H2O + ATP ⇌ selenophosphate + Phosphate + AMP | CCO-CYTOSOL | 2.7.9.3 | SEPHS2 [HS11405] or SEPHS1 [HS01530] or HS17663 | -

Genes: SEPSECS, PSTK, SCLY, SEPHS2, SEPHS1, HS17663

Subsystem: Selenocompound metabolism